Selenoamino acid metabolism in Salmonella enterica subsp enterica serovar Agona str 06 O 05
Subsystem of AGORA2 Salmonella enterica subsp enterica serovar Agona str 06 O 05, a genome-scale metabolic model of Salmonella enterica subsp enterica serovar Agona str 06 O 05, version 2.01. It holds 3 reactions and 4 genes.

reaction | equation | compartment | EC | gene rule | PMID
Se-Adenosylselenohomocysteine Hydrolase | H2O + Se-Adenosylselenohomocysteine → Adenosine + Selenohomocysteine | cytosol | 3.3.1.1 | WP_001007164.1 | -
Selenophosphate Synthase | ATP + H2O + Selenide → AMP + phosphate + Selenophosphate | cytosol | 2.7.9.3 | SA06_RS18555 or WP_000434528.1 | -
selenocysteine synthase | Selenophosphate + L-Seryl-tRNA(Sec) → H+ + phosphate + L-Selenocysteinyl-tRNA(Sec) | cytosol | 2.9.1.1 | WP_000933973.1 | -